Pathway: Base excision repair - Pseudoalteromonas sp. JSTW
KEGG pathway psjs03410
Organism: Pseudoalteromonas sp. JSTW (Prokaryotes > Bacteria > other Gammaproteobacteria > Pseudoalteromonas)
The steps and any description are KEGG's general ones. This genome's genes are matched to them by orthology.
Only part of this genome's gene assignments is listed here.
Class: Genetic Information Processing > Replication and repair

Base excision repair (BER) is the predominant DNA damage repair pathway for the processing of small base lesions, derived from oxidation and alkylation damages. BER is normally defined as DNA repair initiated by lesion-specific DNA glycosylases and completed by either of the two sub-pathways: short-patch BER where only one nucleotide is replaced and long-patch BER where 2-13 nucleotides are replaced. Each sub-pathway of BER relies on the formation of protein complexes that assemble at the site of the DNA lesion and facilitate repair in a coordinated fashion. This process of complex formation appears to provide an increase in specificity and efficiency to the BER pathway, thereby facilitating the maintenance of genome integrity by preventing the accumulation of highly toxic repair intermediates.

Genes:
* xthA (GZH31_07065): exodeoxyribonuclease III [K01142; EC 3.1.11.2]
* ligA (GZH31_05945): DNA ligase (NAD+) [K01972; EC 6.5.1.2]
* polA (GZH31_01845): DNA polymerase I [K02335; EC 2.7.7.7]
* mutY (GZH31_04165): A/G-specific adenine glycosylase [K03575; EC 3.2.2.31]
* ung (GZH31_12345): uracil-DNA glycosylase [K03648; EC 3.2.2.27]
* recJ (GZH31_03855): single-stranded-DNA-specific exonuclease [K07462; EC 3.1.-.-]
* mutM (GZH31_02600): formamidopyrimidine-DNA glycosylase [K10563; EC 3.2.2.23, 4.2.99.18]
* nth (GZH31_06090): endonuclease III [K10773; EC 3.2.2.-, 4.2.99.18]
